Pathway: Valine, leucine and isoleucine biosynthesis - Rhizobium sp. WYJ-E13
KEGG pathway rhiw00290
Organism: Rhizobium sp. WYJ-E13 (Prokaryotes > Bacteria > Alphaproteobacteria > Rhizobium)
The steps and any description are KEGG's general ones. This genome's genes are matched to them by orthology.
Class: Metabolism > Amino acid metabolism

[Valine/isoleucine biosynthesis, pyruvate => valine / 2-oxobutanoate => isoleucine (module M00019, complete in this genome)]
Step 1: Pyruvate => (S)-2-Acetolactate. (S)-2-Acetolactate + CO2 <=> 2 Pyruvate (R00226, EC 2.2.1.6). Catalysed by acetolactate synthase I/II/III large subunit: KQ933_08525, KQ933_11440, KQ933_12315, KQ933_12825, KQ933_21765, KQ933_33220; acetolactate synthase I/III small subunit: ilvN (KQ933_12310).
Step 2: (S)-2-Acetolactate <=> 3-Hydroxy-3-methyl-2-oxobutanoic acid (R05071, EC 1.1.1.86). Catalysed by ketol-acid reductoisomerase: ilvC (KQ933_12140), ilvC (KQ933_32315).
Step 3: 3-Hydroxy-3-methyl-2-oxobutanoic acid <=> (R)-2,3-Dihydroxy-3-methylbutanoate. (R)-2,3-Dihydroxy-3-methylbutanoate + NADP+ <=> 3-Hydroxy-3-methyl-2-oxobutanoic acid + NADPH + H+ (R04440, EC 1.1.1.86). Catalysed by ketol-acid reductoisomerase: ilvC.
Alternative to steps 2-3: (S)-2-Acetolactate => (R)-2,3-Dihydroxy-3-methylbutanoate. (R)-2,3-Dihydroxy-3-methylbutanoate + NADP+ <=> (S)-2-Acetolactate + NADPH + H+ (R04439, EC 1.1.1.86). Catalysed by ketol-acid reductoisomerase: ilvC.
Step 4: (R)-2,3-Dihydroxy-3-methylbutanoate => 3-Methyl-2-oxobutanoic acid. (R)-2,3-Dihydroxy-3-methylbutanoate <=> 3-Methyl-2-oxobutanoic acid + H2O (R04441, EC 4.2.1.9). Catalysed by dihydroxy-acid dehydratase: ilvD (KQ933_05700).
Step 5: 3-Methyl-2-oxobutanoic acid => L-Valine. L-Valine + 2-Oxoglutarate <=> 3-Methyl-2-oxobutanoic acid + L-Glutamate (R01214, EC 2.6.1.42). Catalysed by branched-chain amino acid aminotransferase: KQ933_03170, KQ933_12125.
Step 6: New starting compound: 2-Oxobutanoate => (S)-2-Aceto-2-hydroxybutanoate. Pyruvate + 2-Oxobutanoate <=> (S)-2-Aceto-2-hydroxybutanoate + CO2 (R08648, EC 2.2.1.6). Catalysed by acetolactate synthase I/II/III large subunit: KQ933_08525, KQ933_11440, KQ933_12315, KQ933_12825, KQ933_21765, KQ933_33220; acetolactate synthase I/III small subunit: ilvN.
Step 7: (S)-2-Aceto-2-hydroxybutanoate <=> (R)-3-Hydroxy-3-methyl-2-oxopentanoate (R05069, EC 1.1.1.86). Catalysed by ketol-acid reductoisomerase: ilvC.
Step 8: (R)-3-Hydroxy-3-methyl-2-oxopentanoate <=> (R)-2,3-Dihydroxy-3-methylpentanoate. (R)-2,3-Dihydroxy-3-methylpentanoate + NADP+ <=> (R)-3-Hydroxy-3-methyl-2-oxopentanoate + NADPH + H+ (R05068, EC 1.1.1.86). Catalysed by ketol-acid reductoisomerase: ilvC.
Step 9: (R)-2,3-Dihydroxy-3-methylpentanoate => (S)-3-Methyl-2-oxopentanoic acid. (R)-2,3-Dihydroxy-3-methylpentanoate <=> (S)-3-Methyl-2-oxopentanoic acid + H2O (R05070, EC 4.2.1.9). Catalysed by dihydroxy-acid dehydratase: ilvD.
Step 10: (S)-3-Methyl-2-oxopentanoic acid => L-Isoleucine. L-Isoleucine + 2-Oxoglutarate <=> (S)-3-Methyl-2-oxopentanoic acid + L-Glutamate (R02199, EC 2.6.1.42). Catalysed by branched-chain amino acid aminotransferase: KQ933_03170, KQ933_12125.

[Leucine biosynthesis, 2-oxoisovalerate => 2-oxoisocaproate (module M00432, complete in this genome)]
Step 1: 3-Methyl-2-oxobutanoic acid + Acetyl-CoA => alpha-Isopropylmalate. alpha-Isopropylmalate + CoA <=> Acetyl-CoA + 3-Methyl-2-oxobutanoic acid + H2O (R01213, EC 2.3.3.13). Catalysed by 2-isopropylmalate synthase: cimA (KQ933_04385), leuA (KQ933_13755).
Step 2: alpha-Isopropylmalate <=> (2R,3S)-3-Isopropylmalate. alpha-Isopropylmalate <=> 2-Isopropylmaleate + H2O (R03968, EC 4.2.1.33). Catalysed by 3-isopropylmalate/(R)-2-methylmalate dehydratase large subunit: leuC (KQ933_18650); 3-isopropylmalate/(R)-2-methylmalate dehydratase small subunit: leuD (KQ933_19405). Then: (2R,3S)-3-Isopropylmalate <=> 2-Isopropylmaleate + H2O (R04001, EC 4.2.1.33). Catalysed by 3-isopropylmalate/(R)-2-methylmalate dehydratase large subunit: leuC; 3-isopropylmalate/(R)-2-methylmalate dehydratase small subunit: leuD.
Step 3: (2R,3S)-3-Isopropylmalate => 4-Methyl-2-oxopentanoate. (2R,3S)-3-Isopropylmalate + NAD+ <=> (2S)-2-Isopropyl-3-oxosuccinate + NADH + H+ (R04426, EC 1.1.1.85). Catalysed by 3-isopropylmalate dehydrogenase: leuB (KQ933_19415). Then: 4-Methyl-2-oxopentanoate + CO2 <=> (2S)-2-Isopropyl-3-oxosuccinate (R01652). Non-enzymatic.

[Isoleucine biosynthesis, pyruvate => 2-oxobutanoate (module M00535, partly present)]
Step 1: Pyruvate => (R)-2-Methylmalate. Reaction R07399. No gene is listed for this step.
Step 2: (R)-2-Methylmalate => 2-Methylmaleate. (R)-2-Methylmalate <=> 2-Methylmaleate + H2O (R03896, EC 4.2.1.35). Catalysed by 3-isopropylmalate/(R)-2-methylmalate dehydratase large subunit: leuC; 3-isopropylmalate/(R)-2-methylmalate dehydratase small subunit: leuD.
Step 3: 2-Methylmaleate => D-erythro-3-Methylmalate. 2-Methylmaleate + H2O <=> D-erythro-3-Methylmalate (R03898, EC 4.2.1.35). Catalysed by 3-isopropylmalate/(R)-2-methylmalate dehydratase large subunit: leuC; 3-isopropylmalate/(R)-2-methylmalate dehydratase small subunit: leuD.
Step 4: D-erythro-3-Methylmalate => 2-Oxobutanoate. 2-Oxobutanoate + CO2 + NADH + H+ <=> D-erythro-3-Methylmalate + NAD+ (R00994, EC 1.1.1.85). Catalysed by 3-isopropylmalate dehydrogenase: leuB.

[Further reactions]
L-Threonine => 2-Oxobutanoate. L-Threonine <=> 2-Oxobutanoate + Ammonia (R00996, EC 4.3.1.19). Catalysed by threonine dehydratase: ilvA (KQ933_05845), KQ933_16440, KQ933_30540; L-serine/L-threonine ammonia-lyase: KQ933_19410.
L-Leucine <=> 4-Methyl-2-oxopentanoate. L-Leucine + 2-Oxoglutarate <=> 4-Methyl-2-oxopentanoate + L-Glutamate (R01090, EC 2.6.1.42). Catalysed by branched-chain amino acid aminotransferase: KQ933_03170, KQ933_12125.

[Modules complete in this genome]
Valine/isoleucine biosynthesis, pyruvate => valine / 2-oxobutanoate => isoleucine (M00019)
Isoleucine biosynthesis, threonine => 2-oxobutanoate => isoleucine (M00570)
Leucine biosynthesis, 2-oxoisovalerate => 2-oxoisocaproate (M00432)
